One subsystem of Skeletal Muscle ['T3(81459)'] (ACabbia/tissueModels-distance), a genome-scale metabolic model of an organism or community that the file does not name: 18 reactions and 5 genes.
The model file names no subsystems; reactions are grouped by the subsystem or pathway that their identifiers have in BiGG, VMH, KEGG or MetaCyc, so a group may be only a fragment of its pathway.

- 17beta-estradiol-2,3-quinone + glutathionate(1-) <=> 2-hydroxy-17beta-estradiol-4-S-glutathione in the mitochondrion. RE1635, encoded by HGNC:16906 or HGNC:4643 or HGNC:7061.
- 17beta-estradiol-2,3-quinone + glutathionate(1-) <=> 2-hydroxy-17beta-estradiol-4-S-glutathione in the endoplasmic reticulum. RE1635, encoded by HGNC:7061 or HGNC:7063 or HGNC:7064.
- 17beta-estradiol-2,3-quinone + glutathionate(1-) <=> 2-hydroxy-17beta-estradiol-4-S-glutathione in the peroxisome. RE1635, encoded by HGNC:16906.
- estrone-2,3-quinone + glutathionate(1-) <=> 2-hydroxyestrone-1-S-glutathione in the mitochondrion. RE1815, encoded by HGNC:16906 or HGNC:4643 or HGNC:7061.
- estrone-2,3-quinone + glutathionate(1-) <=> 2-hydroxyestrone-1-S-glutathione in the endoplasmic reticulum. RE1815, encoded by HGNC:7061 or HGNC:7063 or HGNC:7064.
- estrone-2,3-quinone + glutathionate(1-) <=> 2-hydroxyestrone-1-S-glutathione in the peroxisome. RE1815, encoded by HGNC:16906.
- 17beta-estradiol-3,4-quinone + glutathionate(1-) <=> 4-hydroxy-17beta-estradiol-2-S-glutathione in the mitochondrion. RE1816, encoded by HGNC:16906 or HGNC:4643 or HGNC:7061.
- 17beta-estradiol-3,4-quinone + glutathionate(1-) <=> 4-hydroxy-17beta-estradiol-2-S-glutathione in the endoplasmic reticulum. RE1816, encoded by HGNC:7061 or HGNC:7063 or HGNC:7064.
- 17beta-estradiol-3,4-quinone + glutathionate(1-) <=> 4-hydroxy-17beta-estradiol-2-S-glutathione in the peroxisome. RE1816, encoded by HGNC:16906.
- estrone-3,4-quinone + glutathionate(1-) <=> 4-hydroxyestrone-2-S-glutathione in the mitochondrion. RE1817, encoded by HGNC:16906 or HGNC:4643 or HGNC:7061.
- estrone-3,4-quinone + glutathionate(1-) <=> 4-hydroxyestrone-2-S-glutathione in the endoplasmic reticulum. RE1817, encoded by HGNC:7061 or HGNC:7063 or HGNC:7064.
- estrone-3,4-quinone + glutathionate(1-) <=> 4-hydroxyestrone-2-S-glutathione in the peroxisome. RE1817, encoded by HGNC:16906.
- 17beta-estradiol-2,3-quinone + glutathionate(1-) <=> 2-hydroxy-17beta-estradiol-1-S-glutathione in the mitochondrion. RE2318, encoded by HGNC:16906 or HGNC:4643 or HGNC:7061.
- 17beta-estradiol-2,3-quinone + glutathionate(1-) <=> 2-hydroxy-17beta-estradiol-1-S-glutathione in the endoplasmic reticulum. RE2318, encoded by HGNC:7061 or HGNC:7063 or HGNC:7064.
- 17beta-estradiol-2,3-quinone + glutathionate(1-) <=> 2-hydroxy-17beta-estradiol-1-S-glutathione in the peroxisome. RE2318, encoded by HGNC:16906.
- estrone-2,3-quinone + glutathionate(1-) <=> 2-hydroxyestrone-4-S-glutathione in the mitochondrion. RE2319, encoded by HGNC:16906 or HGNC:4643 or HGNC:7061.
- estrone-2,3-quinone + glutathionate(1-) <=> 2-hydroxyestrone-4-S-glutathione in the endoplasmic reticulum. RE2319, encoded by HGNC:7061 or HGNC:7063 or HGNC:7064.
- estrone-2,3-quinone + glutathionate(1-) <=> 2-hydroxyestrone-4-S-glutathione in the peroxisome. RE2319, encoded by HGNC:16906.

Subsystem: ANDROGEN AND ESTROGEN SYNTHESIS AND METABOLISM